SRR9220163.asm1 (Gibbons-Lab/2021_microbiome_course_data): Alanine and Aspartate Metabolism
Organism: an organism or community that the file does not name
9 reactions and 12 genes.
The model file names no subsystems; reactions are grouped by the subsystem or pathway that their identifiers have in BiGG, VMH, KEGG or MetaCyc, so a group may be only a fragment of its pathway.

1. Alanine racemase, EC 5.1.1.1
   L-Alanine <-> D-Alanine  (cytosol)
   Genes: k141_54_67 or k141_56_70
   Rhea 20249, 20250; KEGG R00401; MetaNetX MNXR95693

2. L-alanine transaminase, EC 2.6.1.2
   2-Oxoglutarate + L-Alanine <-> L-Glutamate + Pyruvate  (cytosol)
   Genes: k141_33_206 or k141_47_51 or k141_49_4 or k141_6_19
   Rhea 19453, 19454; KEGG R00258; MetaNetX MNXR95698

3. Aspartate transaminase, EC 2.6.1.1
   2-Oxoglutarate + L-Aspartate <-> L-Glutamate + Oxaloacetate  (cytosol)
   Genes: k141_33_206 or k141_47_51 or k141_49_4 or k141_6_108
   Rhea 21824, 21825; KEGG R00355; MetaNetX MNXR96079

4. L-asparaginase, EC 3.5.1.1, 3.5.1.38, 3.5.5.4
   L-Asparagine + H2O -> L-Aspartate + Ammonium  (periplasm)
   Genes: k141_20_19
   Rhea 21016, 21017; KEGG R00485; MetaNetX MNXR96056

5. Aspartate racemase, EC 5.1.1.13
   D-Aspartate <-> L-Aspartate  (cytosol)
   Genes: k141_18_6
   Rhea 14973, 14974; KEGG R00491; MetaNetX MNXR96097

6. Asparagine synthase (glutamine-hydrolysing), EC 6.3.5.4
   L-Aspartate + ATP + L-Glutamine + H2O -> AMP + L-Asparagine + L-Glutamate + H+ + Diphosphate  (cytosol)
   Genes: k141_3_74 or k141_6_106
   Rhea 12228, 12229; KEGG R00578; MetaNetX MNXR96059

7. L-asparaginase, EC 3.5.1.1, 3.5.1.38, 3.5.5.4
   L-Asparagine + H2O -> L-Aspartate + Ammonium  (cytosol)
   Genes: k141_20_19 or k141_3_74 or k141_6_106
   Rhea 21016, 21017; KEGG R00485; MetaNetX MNXR96056

8. Asparagine synthetase, EC 6.3.1.1, 6.3.5.4
   L-Aspartate + ATP + Ammonium -> AMP + L-Asparagine + H+ + Diphosphate  (cytosol)
   Genes: k141_20_19 or k141_3_74
   Rhea 11372, 11373; KEGG R00483; MetaNetX MNXR96060

9. L-aspartate oxidase, EC 1.4.3.16, 1.4.3.2
   L-Aspartate + H2O + O2 -> Hydrogen peroxide + Ammonium + Oxaloacetate  (cytosol)
   Genes: k141_51_84
   Rhea 19025, 19026; KEGG R00357; MetaNetX MNXR96088